filtered-Reactions.tbl (DriesClose/Validation-PaRMMoSaHN): Salmonella enterica serotype O:54 O antigen biosynthesis
Organism: an organism or community that the file does not name
3 reactions and 1 gene.

1. UDP-N-acetyl-D-glucosamine 2-epimerase (rxn00292_c0), EC 5.1.3.14
   H2O + UDP-N-acetylglucosamine -> UDP + N-Acetyl-D-mannosamine  (cytosol)
   Genes: HFBJIN_02330
   KEGG R00414; MetaNetX MNXR105025

2. UDP-N-acetyl-D-glucosamine 2-epimerase (rxn00297_c0), EC 5.1.3.14
   UDP-N-acetylglucosamine <-> UDP-N-acetyl-D-mannosamine  (cytosol)
   Genes: HFBJIN_02330
   MetaNetX MNXR105024

3. N-acetyl-D-mannosamine N-acetylmannosaminohydrolase (rxn01953_c0), EC 5.1.3.14
   H2O + UDP-N-acetyl-D-mannosamine -> UDP + N-Acetyl-D-mannosamine  (cytosol)
   Genes: HFBJIN_02330
   MetaNetX MNXR107680